One subsystem of reduced_model_CF_WT_P2_Bio143 (LewisLabUCSD/iCHO3K), a genome-scale metabolic model of an organism or community that the file does not name: 3 reactions and 3 genes.

1. D-Alanine transport to perixosome
   d-alanine [cytosol] → d-alanine [peroxisome]

2. D-Alanine Oxidase (x), EC 1.4.3.19, 1.4.3.3
   h2o + o2 + d-alanine → pyruvate + hydrogen peroxide + ammonium  (peroxisome)
   Genes: Dao

3. pyruvate peroxisomal transport via proton symport
   proton [cytosol] + pyruvate [cytosol] ⇌ pyruvate [peroxisome] + proton [peroxisome]
   Genes: Slc16a1 or Slc16a7

Genes: Dao, Slc16a1, Slc16a7

Subsystem: D-ALANINE METABOLISM